Ubiquinone and other terpenoid-quinone biosynthesis in Ligilactobacillus salivarius
Subsystem of Lactobacillus salivarius strain KLF007 (Tjmoutinho/Lactobacillus), a genome-scale metabolic model of Ligilactobacillus salivarius. It holds 12 reactions and 6 genes.
The model file names no subsystems; reactions are grouped by the subsystem or pathway that their identifiers have in BiGG, VMH, KEGG or MetaCyc, so a group may be only a fragment of its pathway.

1. L-Tyrosine:2-oxoglutarate aminotransferase, EC 2.6.1.1, 2.6.1.5, 2.6.1.57
   2-Oxoglutarate + L-Tyrosine <=> L-Glutamate + p-hydroxyphenylpyruvate  (cytosol)
   Genes: (1624__SBML_DOT[SBML_DOT__peg_._1385 or 1624__SBML_DOT[SBML_DOT__peg_._139 or 1624__SBML_DOT[SBML_DOT__peg_._1702) or 1624__SBML_DOT[SBML_DOT__peg_._1643

2. O-Succinylbenzoate:CoA ligase (AMP-forming), EC 6.2.1.26
   ATP + CoA + Succinylbenzoate <=> PPi + AMP + H+ + Succinylbenzoyl-CoA  (cytosol)
   Genes: 1624__SBML_DOT[SBML_DOT__peg_._2057

3. 4-(2-carboxyphenyl)-4-oxobutanoyl-CoA dehydratase (cyclizing), EC 4.1.3.36
   H+ + Succinylbenzoyl-CoA => H2O + 1,4-Dihydroxy-2-naphthoyl-CoA  (cytosol)
   Genes: 1624__SBML_DOT[SBML_DOT__peg_._2058

4. Chorismate hydroxymutase, EC 5.4.4.2, 5.4.99.6
   Isochorismate => Chorismate  (cytosol)

5. chorismate pyruvate-lyase (4-hydroxybenzoate-forming), EC 4.1.3.40
   Chorismate => Pyruvate + 4-Hydroxybenzoate  (cytosol)

6. all-trans-octaprenyl-diphosphate:4-hydroxybenzoate 3-octaprenyltransferase, EC 2.5.1.-, 2.5.1.39
   4-Hydroxybenzoate + Farnesylfarnesylgeraniol => PPi + H+ + 3-Octaprenyl-4-hydroxybenzoate  (cytosol)

7. 3-octaprenyl-4-hydroxybenzoate carboxy-lyase, EC 4.1.1.-
   H+ + 3-Octaprenyl-4-hydroxybenzoate => CO2 + 2-Octaprenylphenol  (cytosol)

8. S-adenosyl-L-methionine:3-(all-trans-octaprenyl)benzene-1,2-diol 2-O-methyltransferase, EC 2.1.1.222
   S-Adenosyl-L-methionine + 2-Octaprenyl-6-hydroxyphenol => S-Adenosyl-homocysteine + H+ + 2-Octaprenyl-6-methoxyphenol  (cytosol)

9. rxn03397_c, EC 2.1.1.201
   S-Adenosyl-L-methionine + 2-Octaprenyl-6-methoxy-1,4-benzoquinone => S-Adenosyl-homocysteine + H+ + 2-Octaprenyl-3-methyl-6-methoxy-1,4-benzoquinone  (cytosol)

10. 2-Octaprenyl-3-methyl-6-methoxy-1,4-benzoquinone ,NADPH2:oxygen oxidoreductase, EC 1.14.13.-
   NADPH + O2 + H+ + 2-Octaprenyl-3-methyl-6-methoxy-1,4-benzoquinone => H2O + NADP + 2-Octaprenyl-3-methyl-5-hydroxy-6-methoxy-1,4-benzoquinone  (cytosol)

11. 3-demethylubiquinone-9 3-o-methyltransferase, EC 2.1.1.64
   S-Adenosyl-L-methionine + 2-Octaprenyl-3-methyl-5-hydroxy-6-methoxy-1,4-benzoquinone => S-Adenosyl-homocysteine + H+ + Ubiquinone-8  (cytosol)

12. (1R,6R)-6-hydroxy-2-succinylcyclohexa-2,4-diene-1-carboxylate hydrolyase (2-succinylbenzoate-forming), EC 4.2.1.113
   H2O + Succinylbenzoate => SHCHC  (cytosol)